KBase model GCF_000376585.1: One carbon pool by folate
Organism: Wolbachia endosymbiont of Drosophila simulans wNo
6 reactions and 3 genes.
The model file names no subsystems; reactions are grouped by the subsystem or pathway that their identifiers have in BiGG, VMH, KEGG or MetaCyc, so a group may be only a fragment of its pathway.

- NADP + 5-10-Methylenetetrahydrofolate ⇌ NADPH + 5-10-Methenyltetrahydrofolate in the cytosol. 5,10-methylenetetrahydrofolate:NADP+ oxidoreductase (EC 1.5.1.5), encoded by WNO_RS02115.
- H2O + 5-10-Methenyltetrahydrofolate ⇌ H+ + 10-Formyltetrahydrofolate in the cytosol. 5,10-Methenyltetrahydrofolate 5-hydrolase(decyclizing) (EC 3.5.4.9), encoded by WNO_RS02115.
- ATP + 5-Formyltetrahydrofolate → ADP + Phosphate + 5-10-Methenyltetrahydrofolate in the cytosol. 5-Formyltetrahydrofolate cyclo-ligase (ADP-forming) (EC 6.3.3.2), encoded by WNO_RS02420.
- NADP + Tetrahydrofolate ⇌ NADPH + H+ + Dihydrofolate in the cytosol. 5,6,7,8-Tetrahydrofolate:NADP+ oxidoreductase (EC 1.5.1.3), encoded by WNO_RS01890.
- NADP + Dihydrofolate ⇌ NADPH + H+ + Folate in the cytosol. Dihydrofolate:NADP+ oxidoreductase (EC 1.5.1.3), encoded by WNO_RS01890.
- NADH + H+ + 5-10-Methylenetetrahydrofolate → NAD + 5-Methyltetrahydrofolate in the cytosol. 5-methyltetrahydrofolate:NAD+ oxidoreductase (EC 1.5.1.20), no gene assigned.

Genes: WNO_RS02115, WNO_RS02420, WNO_RS01890